Terpenoid backbone biosynthesis in Pseudomonas stutzeri RCH2
Subsystem of Path2Models BMID000000142772, a genome-scale metabolic model of Pseudomonas stutzeri RCH2. It holds 17 reactions and 16 genes.
The model assigns no subsystems; reactions are grouped by the KEGG pathway of their KEGG reaction, so a group may be only a fragment of its pathway. Arrows are two-way because the pipeline did not curate directions.

- CoA + acetoacetyl-CoA(4-) <-> 2 acetyl-CoA(4-) in the intracellular. Acetyl-CoA:acetyl-CoA C-acetyltransferase (EC 2.3.1.16, 2.3.1.9), encoded by Psest_1076 or Psest_1829 or Psest_2446 or Psest_2476.
- H(+) + pyruvate + D-glyceraldehyde 3-phosphate <-> CO(2) + 1-deoxy-D-xylulose 5-phosphate(2-) in the intracellular. 1-Deoxy-D-xylulose-5-phosphate pyruvate-lyase (carboxylating) (EC 2.2.1.7), encoded by Psest_0641.
- H(+) + NADPH + 1-deoxy-D-xylulose 5-phosphate(2-) <-> 2-C-methyl-D-erythritol 4-phosphate(2-) + NADP(+) in the intracellular. 1-Deoxy-D-xylulose-5-phosphate isomeroreductase (EC 1.1.1.267), encoded by Psest_2836.
- H(+) + diphosphate(3-) + 4-CDP-2-C-methyl-D-erythritol(2-) <-> H(+) + 2-C-methyl-D-erythritol 4-phosphate(2-) + CTP(3-) in the intracellular. CTP: 2-C-Methyl-D-erythritol 4-phosphate cytidylyltransferase (EC 2.7.7.60), encoded by Psest_2820.
- Dimethylallyl diphosphate + H2O + NADP(+) <-> H(+) + NADPH + 1-hydroxy-2-methyl-2-(E)-butenyl 4-diphosphate in the intracellular. dimethyallyl diphosphate:NADP+ oxidoreductase (EC 1.17.1.2), encoded by Psest_3376.
- H(+) + 2-C-methyl-D-erythritol 2,4-cyclic diphosphate(2-) + 2 reduced ferredoxin <-> 2 oxidized ferredoxin + H2O + 1-hydroxy-2-methyl-2-(E)-butenyl 4-diphosphate in the intracellular. (E)-4-hydroxy-3-methylbut-2-en-1-yl-diphosphate:oxidized ferredoxin oxidoreductase (hydrating) (EC 1.17.7.1), encoded by Psest_1262.
- Dimethylallyl diphosphate + H2O + NAD(+) <-> H(+) + NADH(2-) + 1-hydroxy-2-methyl-2-(E)-butenyl 4-diphosphate in the intracellular. R08210 (EC 1.17.1.2), encoded by Psest_3376.
- H2O + NADP(+) + Isopentenyl diphosphate <-> H(+) + NADPH + 1-hydroxy-2-methyl-2-(E)-butenyl 4-diphosphate in the intracellular. isopentenyl-diphosphate:NAD(P)+ oxidoreductase (EC 1.17.1.2), encoded by Psest_3376.
- H2O + NAD(+) + Isopentenyl diphosphate <-> H(+) + NADH(2-) + 1-hydroxy-2-methyl-2-(E)-butenyl 4-diphosphate in the intracellular. isopentenyl-diphosphate:NAD+ oxidoreductase (EC 1.17.1.2), encoded by Psest_3376.
- H(+) + 4-CDP-2-C-methyl-D-erythritol 2-phosphate + ADP <-> 4-CDP-2-C-methyl-D-erythritol(2-) + ATP in the intracellular. ATP:4-(Cytidine 5'-diphospho)-2-C-methyl-D-erythritol 2-phosphotransferase (EC 2.7.1.148), encoded by Psest_1109.
- 4-CDP-2-C-methyl-D-erythritol 2-phosphate <-> 2-C-methyl-D-erythritol 2,4-cyclic diphosphate(2-) + CMP in the intracellular. 2-Phospho-4-(cytidine 5'-diphospho)-2-C-methyl-D-erythritol CMP-lyase (cyclizing) (EC 4.6.1.12), encoded by Psest_2812.
- Dimethylallyl diphosphate <-> Isopentenyl diphosphate in the intracellular. Isopentenyl-diphosphate delta3-delta2-isomerase (EC 5.3.3.2), encoded by Psest_0401.
- Dimethylallyl diphosphate + Isopentenyl diphosphate <-> Geranyl diphosphate + diphosphate(3-) in the intracellular. GPPSYN-RXN (EC 2.5.1.1, 2.5.1.10, 2.5.1.29), encoded by Psest_0400 or Psest_0642.
- Geranyl diphosphate + Isopentenyl diphosphate <-> diphosphate(3-) + Farnesyl diphosphate in the intracellular. Geranyl-diphosphate:isopentenyl-diphosphate geranyltrans-transferase (EC 2.5.1.1, 2.5.1.10, 2.5.1.29), encoded by Psest_0400 or Psest_0642.
- Farnesyl diphosphate + 8 Isopentenyl diphosphate <-> 8 diphosphate(3-) + Undecaprenyl diphosphate in the intracellular. (2E,6E)-farnesyl-diphosphate:isopentenyl-diphosphate cistransferase (adding 8 isopentenyl units) (EC 2.5.1.31), encoded by Psest_2838.
- Farnesyl diphosphate + Isopentenyl diphosphate <-> diphosphate(3-) + Geranylgeranyl diphosphate in the intracellular. trans,trans-Farnesyl-diphosphate:isopentenyl-diphosphate farnesyltranstransferase (EC 2.5.1.29), encoded by Psest_0400 or Psest_0642.
- Farnesyl diphosphate + 5 Isopentenyl diphosphate <-> 5 diphosphate(3-) + all-trans-Octaprenyl diphosphate in the intracellular. (2E,6E)-farnesyl-diphosphate:isopentenyl-diphosphate farnesyltranstransferase (adding 5 isopentenyl units) (EC 2.5.1.90), encoded by Psest_3388.